Riboflavin metabolism in Croceibacter atlanticus (strain ATCC BAA-628 / HTCC2559 / KCTC 12090)
Subsystem of Path2Models BMID000000141338, a genome-scale metabolic model of Croceibacter atlanticus (strain ATCC BAA-628 / HTCC2559 / KCTC 12090). It holds 10 reactions and 11 genes.
The model assigns no subsystems; reactions are grouped by the KEGG pathway of their KEGG reaction, so a group may be only a fragment of its pathway. Arrows are two-way because the pipeline did not curate directions.

- H(+) + ATP + flavin mononucleotide <-> diphosphate(3-) + FAD in the intracellular. ATP:FMN adenylyltransferase (EC 2.7.7.2), encoded by CA2559_RS04050 or MetaCyc_GHTE_820_MONOMER.
- 3 H2O + GTP <-> 2 H(+) + diphosphate(3-) + formate + 2,5-diamino-4-hydroxy-6-(5-phosphonatoribosylamino)pyrimidine(3-) in the intracellular. GTP 7,8-8,9-dihydrolase (diphosphate-forming) (EC 3.5.4.25), encoded by ribB or MetaCyc_GHTE_1274_MONOMER.
- H(+) + H2O + 2,5-diamino-4-hydroxy-6-(5-phosphonatoribosylamino)pyrimidine(3-) <-> NH4(+) + 5-amino-6-(5-phospho-D-ribosylamino)uracil in the intracellular. 2,5-Diamino-6-hydroxy-4-(5-phosphoribosylamino)-pyrimidine 2-aminohydrolase (EC 3.5.4.26), encoded by ribD or MetaCyc_GHTE_2559_MONOMER.
- H(+) + 5-amino-6-(5-phospho-D-ribosylamino)uracil + NADPH <-> 5-amino-6-(5-phospho-D-ribitylamino)uracil + NADP(+) in the intracellular. 5-amino-6-(5-phosphoribitylamino)uracil:NADP+ 1'-oxidoreductase (EC 1.1.1.193), encoded by ribD or MetaCyc_GHTE_2559_MONOMER.
- 5-amino-6-(D-ribitylamino)uracil + phosphate <-> 5-amino-6-(5-phospho-D-ribitylamino)uracil + H2O in the intracellular. R07280 (EC 3.1.3.-), no gene assigned.
- H(+) + 1-deoxy-L-glycero-tetrulose 4-phosphate + formate <-> D-ribulose 5-phosphate(2-) in the intracellular. D-ribulose 5-phosphate formate-lyase (L-3,4-dihydroxybutan-2-one 4-phosphate-forming) (EC 4.1.99.12), encoded by ribB or MetaCyc_GHTE_1274_MONOMER.
- H(+) + flavin mononucleotide + ADP <-> riboflavin + ATP in the intracellular. ATP:riboflavin 5'-phosphotransferase (EC 2.7.1.26), encoded by CA2559_RS04050 or MetaCyc_GHTE_820_MONOMER.
- H(+) + riboflavin + 5-amino-6-(D-ribitylamino)uracil <-> H(+) + 2 6,7-dimethyl-8-(1-D-ribityl)lumazine in the intracellular. 6,7-Dimethyl-8-(1-D-ribityl)lumazine:6,7-dimethyl-8-(1-D-ribityl)lumazine 2,3-butanediyltransferase (EC 2.5.1.9), encoded by CA2559_RS02340 or MetaCyc_GHTE_474_MONOMER or MetaCyc_GHTE_475_MONOMER or MetaCyc_GHTE_1971_MONOMER.
- H(+) + 6,7-dimethyl-8-(1-D-ribityl)lumazine + 2 H2O + phosphate <-> H(+) + 1-deoxy-L-glycero-tetrulose 4-phosphate + 5-amino-6-(D-ribitylamino)uracil in the intracellular. 5-amino-6-(D-ribitylamino)uracil butanedionetransferase (EC 2.5.1.78, 2.5.1.9), encoded by ribH or MetaCyc_GHTE_1971_MONOMER.
- H(+) + CDP + flavin mononucleotide <-> riboflavin + CTP(3-) in the intracellular. CTP:riboflavin 5'-phosphotransferase (EC 2.7.1.161), encoded by CA2559_RS04050.

Genes: ribB, MetaCyc_GHTE_1274_MONOMER, CA2559_RS04050, MetaCyc_GHTE_820_MONOMER, ribD, MetaCyc_GHTE_2559_MONOMER, ribH, MetaCyc_GHTE_1971_MONOMER, CA2559_RS02340, MetaCyc_GHTE_474_MONOMER, MetaCyc_GHTE_475_MONOMER